# Cardiolipin Biosynthesis CL(a-13:0/i-12:0/i-17:0/a-25:0)[rac] (SMP0375684)

Organism: Homo sapiens
Category: Metabolite Pathway / Metabolic

## Summary
Cardiolipin (CL) is an important component of the inner mitochondrial membrane where it constitutes about 20% of the total lipid composition. It is essential for the optimal function of numerous enzymes that are involved in mitochondrial energy metabolism (Wikipedia). Cardiolipin biosynthesis occurs mainly in the mitochondria, but there also exists an alternative synthesis route for CDP-diacylglycerol that takes place in the endoplasmic reticulum. This second route may supplement this pathway. All membrane-localized enzymes are coloured dark green in the image. First, dihydroxyacetone phosphate (or glycerone phosphate) from glycolysis is used by the cytosolic enzyme glycerol-3-phosphate dehydrogenase [NAD(+)] to synthesize sn-glycerol 3-phosphate. Second, the mitochondrial outer membrane enzyme glycerol-3-phosphate acyltransferase esterifies an acyl-group to the sn-1 position of sn-glycerol 3-phosphate to form 1-acyl-sn-glycerol 3-phosphate (lysophosphatidic acid or LPA). Third, the enzyme 1-acyl-sn-glycerol-3-phosphate acyltransferase converts LPA into phosphatidic acid (PA or 1,2-diacyl-sn-glycerol 3-phosphate) by esterifying an acyl-group to the sn-2 position of the glycerol backbone. PA is then transferred to the inner mitochondrial membrane to continue cardiolipin synthesis. Fourth, magnesium-dependent phosphatidate cytidylyltransferase catalyzes the conversion of PA into CDP-diacylglycerol. Fifth, CDP-diacylglycerol--glycerol-3-phosphate 3-phosphatidyltransferase synthesizes phosphatidylglycerophosphate (PGP). Sixth, phosphatidylglycerophosphatase and protein-tyrosine phosphatase dephosphorylates PGP to form phosphatidylglycerol (PG). Last, cardiolipin synthase catalyzes the synthesis of cardiolipin by transferring a phosphatidyl group from a second CDP-diacylglycerol to PG. It requires a divalent metal cation cofactor.

## Reactions among these elements
1. Dihydroxyacetone phosphate + NADH => Glycerol 3-phosphate + NAD; catalyst: Glycerol-3-phosphate dehydrogenase [NAD(+)], cytoplasmic (GPD1)
2. Anteisotridecanoyl-CoA + Glycerol 3-phosphate => Coenzyme A + LysoPA(a-13:0/0:0); catalyst: Glycerol-3-phosphate acyltransferase (GPAM)
3. LysoPA(a-13:0/0:0) + Isododecanoyl-CoA => PA(a-13:0/i-12:0) + Coenzyme A; catalyst: 1-Acyl-sn-glycerol-3-phosphate acyltransferase epsilon (AGPAT5)
4. Cytidine triphosphate + PA(a-13:0/i-12:0) => Pyrophosphate + CDP-DG(a-13:0/i-12:0); catalyst: Phosphatidate cytidylyltransferase 2 (CDS2)
5. CDP-DG(a-13:0/i-12:0) + Glycerol 3-phosphate => PGP(a-13:0/i-12:0) + Cytidine monophosphate; catalyst: CDP-diacylglycerol--glycerol-3-phosphate 3-phosphatidyltransferase, mitochondrial (PGS1)

## Proteins
Glycerol-3-phosphate dehydrogenase [NAD(+)], cytoplasmic (GPD1, P21695); 1-Acyl-sn-glycerol-3-phosphate acyltransferase epsilon (AGPAT5, Q9NUQ2); Phosphatidate cytidylyltransferase 2 (CDS2, O95674); CDP-diacylglycerol--glycerol-3-phosphate 3-phosphatidyltransferase, mitochondrial (PGS1, Q32NB8); Phosphatidylglycerophosphatase and protein-tyrosine phosphatase 1 (PTPMT1, Q8WUK0); Cardiolipin synthase (CRLS1, Q9UJA2); Glycerol-3-phosphate acyltransferase

## Genes in the diagram
GPAM

## Metabolites
Anteisotridecanoyl-CoA; CDP-DG(a-13:0/i-12:0); CDP-DG(i-17:0/a-25:0); Coenzyme A; Cytidine monophosphate; Cytidine triphosphate; Dihydroxyacetone phosphate; Glycerol 3-phosphate; Hydrogen Ion; Isododecanoyl-CoA; LysoPA(a-13:0/0:0); NAD; NADH; PA(a-13:0/i-12:0); PG(16:0/16:0); PGP(a-13:0/i-12:0); Phosphate; Pyrophosphate; Water

## References
PMID 16678169, PMID 21173190, PMID 22409430, PMID 18238778, PMID 24549054, PMID 7772607, PMID 14702039, PMID 17974005